Glycerophospholipid metabolism in Staphylococcus aureus M1244 (part 1 of 2)
Subsystem of AGORA2 Staphylococcus aureus M1244, a genome-scale metabolic model of Staphylococcus aureus M1244, version 2.01. It holds 160 reactions and 22 genes.

1. 14-methyl-hexa-decanoyl-ACP[acyl-carrier-protein] transferase (AIHPDCOATA), EC 2.3.1.180
   14-methyl-hexa-decanoyl-ACP + CoA <=> acyl carrier protein + fa12coa,Anteiso-C17:0 CoA Anteisoheptadecanoyl-CoA  (cytosol)
   Genes: WWE_RS14675

2. 2-methylbutanoyl-CoA[acyl-carrier-protein] transferase (2MBCOATA), EC 2.3.1.180
   2-methylbutanoyl-CoA(4-) + acyl carrier protein <=> 2-methylbutanoyl-ACP,2-methylbutyryl-ACP + CoA  (cytosol)
   Genes: WWE_RS14675

3. 12-methyl-tetra-decanoyl-ACP[acyl-carrier-protein] transferase (AIPDCOATA), EC 2.3.1.180
   12-methyl-tetra-decanoyl-ACP + CoA <=> acyl carrier protein + fa4coa,Anteiso-C15:0 CoA Anteisopentadecanoyl-CoA  (cytosol)
   Genes: WWE_RS14675

4. 2-methylpropionyl-CoA[acyl-carrier-protein] transferase (IBCOATA), EC 2.3.1.180
   acyl carrier protein + isobutyryl-CoA(4-) <=> 2-methylpropionyl-ACP,isobutyryl-ACP + CoA  (cytosol)
   Genes: WWE_RS14675

5. 14-methyl-pentadecanoyl-ACP[acyl-carrier-protein] transferase (IHDCOATA), EC 2.3.1.180
   14-methyl-pentadecanoyl-ACP + CoA <=> acyl carrier protein + fa6coa,Iso-C16:0 CoA Isohexadecanoyl-CoA  (cytosol)
   Genes: WWE_RS14675

6. 15-methyl-hexa-decanoyl-ACP[acyl-carrier-protein] transferase (IHPDCOATA), EC 2.3.1.180
   15-methyl-hexa-decanoyl-ACP + CoA <=> acyl carrier protein + fa11coa, Iso-C17:0 CoA Isoheptadecanoyl-CoA  (cytosol)
   Genes: WWE_RS14675

7. 13-methyl-tetra-decanoyl-ACP[acyl-carrier-protein] transferase (IPDCOATA), EC 2.3.1.180
   13-methyl-tetra-decanoyl-ACP + CoA <=> acyl carrier protein + fa3coa,Iso-C15:0 CoA Isopentadecanoyl-CoA  (cytosol)
   Genes: WWE_RS14675

8. 12-methyl-tridecanoyl-ACP[acyl-carrier-protein] transferase (ITDCOATA), EC 2.3.1.180
   12-methyl-tridecanoyl-ACP + CoA <=> acyl carrier protein + fa1coa,Iso-C14:0 CoA Isotetradecanoyl-CoA  (cytosol)
   Genes: WWE_RS14675

9. 3-methylbutanoyl-CoA[acyl-carrier-protein] transferase (IVCOATA), EC 2.3.1.180
   acyl carrier protein + Isovaleryl-CoA <=> 3-methylbutanoyl-ACP,isovaleryl-ACP + CoA  (cytosol)
   Genes: WWE_RS14675

10. hexadecanoyl-ACP[acyl-carrier-protein] transferase (PMTCOATA), EC 2.3.1.180
   CoA + Palmitoyl-ACP (n-C16:0ACP) <=> acyl carrier protein + Palmitoyl-CoA (n-C16:0CoA)  (cytosol)
   Genes: WWE_RS14675

11. stearyl-ACP[acyl-carrier-protein] transferase (STCOATA), EC 2.3.1.180
   CoA + Octadecanoyl-ACP (n-C18:0ACP) <=> acyl carrier protein + Stearoyl-CoA (n-C18:0CoA)  (cytosol)
   Genes: WWE_RS14675

12. tetradecanoyl-ACP[acyl-carrier-protein] transferase (TDCOATA), EC 2.3.1.180
   CoA + Myristoyl-ACP (n-C14:0ACP) <=> acyl carrier protein + Tetradecanoyl-CoA (n-C14:0CoA)  (cytosol)
   Genes: WWE_RS14675

13. myristoyl-1-acylglycerol-3-phosphate O-acyltransferase (ACOAAGPAT140), EC 2.3.1.51
   1-tetradecanoyl-sn-glycerol 3-phosphate + Tetradecanoyl-CoA (n-C14:0CoA) => CoA + 1,2-ditetradecanoyl-sn-glycerol 3-phosphate  (cytosol)
   Genes: WWE_RS17325

14. CDP-diacylglycerol synthetase (n-C14:0) (DASYN140), EC 2.7.7.41
   CTP + H+ + 1,2-ditetradecanoyl-sn-glycerol 3-phosphate => CDP-1,2-ditetradecanoylglycerol + Diphosphate  (cytosol)
   Genes: WWE_RS15095

15. Phosphatidylglycerol synthase (n-C14:0) (PGSA140), EC 2.7.8.5
   CDP-1,2-ditetradecanoylglycerol + Glycerol 3-phosphate => CMP + H+ + Phosphatidylglycerophosphate (ditetradecanoyl, n-C14:0)  (cytosol)
   Genes: WWE_RS15205

16. stearoyl-1-acylglycerol-3-phosphate O-acyltransferase (ACOAAGPAT180), EC 2.3.1.51
   1-octadecanoyl-sn-glycerol 3-phosphate + Stearoyl-CoA (n-C18:0CoA) => CoA + 1,2-dioctadecanoyl-sn-glycerol 3-phosphate  (cytosol)
   Genes: WWE_RS17325

17. CDP-diacylglycerol synthetase (n-C18:0) (DASYN180), EC 2.7.7.41
   CTP + H+ + 1,2-dioctadecanoyl-sn-glycerol 3-phosphate => CDP-1,2-dioctadecanoylglycerol + Diphosphate  (cytosol)
   Genes: WWE_RS15095

18. Phosphatidylglycerol synthase (n-C18:0) (PGSA180), EC 2.7.8.5
   CDP-1,2-dioctadecanoylglycerol + Glycerol 3-phosphate => CMP + H+ + Phosphatidylglycerophosphate (dioctadecanoyl, n-C18:0)  (cytosol)
   Genes: WWE_RS15205

19. phosphatidylglycerol phosphate phosphatase (n-C18:0) (PGPP180), EC 3.1.3.27
   H2O + Phosphatidylglycerophosphate (dioctadecanoyl, n-C18:0) => Phosphatidylglycerol (dioctadecanoyl, n-C18:0) + phosphate  (cytosol)

20. stearoyl-cardiolipin synthase (CLPNS180), EC 2.7.8.-
   2 Phosphatidylglycerol (dioctadecanoyl, n-C18:0) <=> cardiolipin (tetraoctadecanoyl, n-C18:0) + Glycerol  (cytosol)
   Genes: WWE_RS06580 or WWE_RS15385

21. myristoyl-cardiolipin synthase (CLPNS140), EC 2.7.8.-
   2 Phosphatidylglycerol (ditetradecanoyl, n-C14:0) <=> cardiolipin (tetratetradecanoyl, n-C14:0) + Glycerol  (cytosol)
   Genes: WWE_RS06580 or WWE_RS15385

22. palmitoyl-cardiolipin synthase (CLPNS160), EC 2.7.8.-
   2 Phosphatidylglycerol (dihexadecanoyl, n-C16:0) <=> cardiolipin (tetrahexadecanoyl, n-C16:0) + Glycerol  (cytosol)
   Genes: WWE_RS15385 or WWE_RS06580

23. anteisopentadecanoyl-cardiolipin synthase (CLPNSAI15), EC 2.7.8.-
   2 Phosphatidylglycerol (12-methyl-tetradecanoyl, anteiso-C15) <=> cardiolipin (12-methyl-tetradecanoyl, anteiso-C15) + Glycerol  (cytosol)
   Genes: WWE_RS06580 or WWE_RS15385

24. anteisoheptadecanoyl-cardiolipin synthase (CLPNSAI17), EC 2.7.8.-
   2 Phosphatidylglycerol (14-methyl-hexadecanoyl, anteiso-C17) <=> cardiolipin (14-methyl-hexadecanoyl, anteiso-C17) + Glycerol  (cytosol)
   Genes: WWE_RS06580 or WWE_RS15385

25. isotetradecanoyl-cardiolipin synthase (CLPNSI14), EC 2.7.8.-
   2 Phosphatidylglycerol (12-methyltridecanoyl, iso-C14) <=> cardiolipin (12-methyl-tridecanoyl, iso-C14) + Glycerol  (cytosol)
   Genes: WWE_RS06580 or WWE_RS15385

26. isopentadecanoyl-cardiolipin synthase (CLPNSI15), EC 2.7.8.-
   2 Phosphatidylglycerol (13-methyltetradecanoyl, iso-C15) <=> cardiolipin (13-methyl-tetradecanoyl, iso-C15) + Glycerol  (cytosol)
   Genes: WWE_RS15385 or WWE_RS06580

27. isohexadecanoyl-cardiolipin synthase (CLPNSI16), EC 2.7.8.-
   2 Phosphatidylglycerol (14-methylpentadecanoyl, iso-C16) <=> cardiolipin (14-methyl-pentadecanoyl, iso-C16) + Glycerol  (cytosol)
   Genes: WWE_RS06580 or WWE_RS15385

28. isoheptadecanoyl-cardiolipin synthase (CLPNSI17), EC 2.7.8.-
   2 Phosphatidylglycerol (15-methyl-hexadecanoyl, iso-C17) <=> cardiolipin (15-methyl-hexadecanoyl, iso-C17) + Glycerol  (cytosol)
   Genes: WWE_RS15385 or WWE_RS06580

29. Glycerol Kinase (GLYK), EC 2.7.1.30
   ATP + Glycerol => ADP + Glycerol 3-phosphate + H+  (cytosol)
   Genes: WWE_RS15285

30. glycerol-3-phosphate acyltransferase (C12:0) (G3PAT120), EC 2.3.1.15
   Dodecanoyl-ACP (n-C12:0ACP) + Glycerol 3-phosphate => 1-acyl-sn-glycerol 3-phosphate(2-) + acyl carrier protein  (cytosol)
   Genes: WWE_RS15555 and WWE_RS14670

31. 1-tetradecanoyl-sn-glycerol 3-phosphate O-acyltransferase (n-C12:0) (AGPAT120), EC 2.3.1.51
   1-acyl-sn-glycerol 3-phosphate(2-) + Dodecanoyl-ACP (n-C12:0ACP) => acyl carrier protein + 1,2-didodecanoyl-sn-glycerol 3-phosphate  (cytosol)
   Genes: WWE_RS17325

32. CDP-diacylglycerol synthetase (n-C12:0) (DASYN120), EC 2.7.7.41
   CTP + H+ + 1,2-didodecanoyl-sn-glycerol 3-phosphate => CDP-1,2-didodecanoylglycerol + Diphosphate  (cytosol)
   Genes: WWE_RS15095

33. Phosphatidylglycerol synthase (n-C12:0) (PGSA120), EC 2.7.8.5
   CDP-1,2-didodecanoylglycerol + Glycerol 3-phosphate => CMP + H+ + Phosphatidylglycerophosphate (didodecanoyl, n-C12:0)  (cytosol)
   Genes: WWE_RS15205

34. Lysophospholipase L1 (2-acylglycerophosphotidate, n-C12:0) (LPLIPAL1A120), EC 3.1.1.5
   1-acyl-sn-glycerol 3-phosphate(2-) + H2O => laurate + Glycerol 3-phosphate + H+  (cytosol)
   Genes: WWE_RS17505 or WWE_RS15295

35. glycerol-3-phosphate acyltransferase (C14:0) (G3PAT140), EC 2.3.1.15
   Glycerol 3-phosphate + Myristoyl-ACP (n-C14:0ACP) => 1-tetradecanoyl-sn-glycerol 3-phosphate + acyl carrier protein  (cytosol)
   Genes: WWE_RS14670 and WWE_RS15555

36. 1-tetradecanoyl-sn-glycerol 3-phosphate O-acyltransferase (n-C14:0) (AGPAT140), EC 2.3.1.51
   1-tetradecanoyl-sn-glycerol 3-phosphate + Myristoyl-ACP (n-C14:0ACP) => acyl carrier protein + 1,2-ditetradecanoyl-sn-glycerol 3-phosphate  (cytosol)
   Genes: WWE_RS17325

37. Lysophospholipase L1 (2-acylglycerophosphotidate, n-C14:0) (LPLIPAL1A140), EC 3.1.1.5
   1-tetradecanoyl-sn-glycerol 3-phosphate + H2O => Glycerol 3-phosphate + H+ + tetradecanoate (n-C14:0)  (cytosol)
   Genes: WWE_RS15295 or WWE_RS17505

38. glycerol-3-phosphate acyltransferase (C14:1) (G3PAT141), EC 2.3.1.15
   Glycerol 3-phosphate + cis-tetradec-7-enoyl-[acyl-carrier protein] (n-C14:1) => 1-tetradec-7-enoyl-sn-glycerol 3-phosphate + acyl carrier protein  (cytosol)
   Genes: WWE_RS14670 and WWE_RS15555

39. 1-tetradec-7-enoyl-sn-glycerol 3-phosphate O-acyltransferase (n-C14:1) (AGPAT141), EC 2.3.1.51
   1-tetradec-7-enoyl-sn-glycerol 3-phosphate + cis-tetradec-7-enoyl-[acyl-carrier protein] (n-C14:1) => acyl carrier protein + 1,2-ditetradec-7-enoyl-sn-glycerol 3-phosphate  (cytosol)
   Genes: WWE_RS17325

40. CDP-diacylglycerol synthetase (n-C14:1) (DASYN141), EC 2.7.7.41
   CTP + H+ + 1,2-ditetradec-7-enoyl-sn-glycerol 3-phosphate => CDP-1,2-ditetradec-7-enoylglycerol + Diphosphate  (cytosol)
   Genes: WWE_RS15095

41. Phosphatidylglycerol synthase (n-C14:1) (PGSA141), EC 2.7.8.5
   CDP-1,2-ditetradec-7-enoylglycerol + Glycerol 3-phosphate => CMP + H+ + Phosphatidylglycerophosphate (ditetradec-7-enoyl, n-C14:1)  (cytosol)
   Genes: WWE_RS15205

42. Lysophospholipase L1 (2-acylglycerophosphotidate, n-C14:1) (LPLIPAL1A141), EC 3.1.1.5
   1-tetradec-7-enoyl-sn-glycerol 3-phosphate + H2O => Glycerol 3-phosphate + H+ + tetradecenoate (n-C14:1)  (cytosol)
   Genes: WWE_RS15295 or WWE_RS17505

43. glycerol-3-phosphate acyltransferase (C16:0) (G3PAT160), EC 2.3.1.15
   Glycerol 3-phosphate + Palmitoyl-ACP (n-C16:0ACP) => 1-hexadecanoyl-sn-glycerol 3-phosphate + acyl carrier protein  (cytosol)
   Genes: WWE_RS14670 and WWE_RS15555

44. palmitoyl-1-acylglycerol-3-phosphate O-acyltransferase (ACOAAGPAT160), EC 2.3.1.51
   1-hexadecanoyl-sn-glycerol 3-phosphate + Palmitoyl-CoA (n-C16:0CoA) => CoA + 1,2-dihexadecanoyl-sn-glycerol 3-phosphate  (cytosol)
   Genes: WWE_RS17325

45. CDP-diacylglycerol synthetase (n-C16:0) (DASYN160), EC 2.7.7.41
   CTP + H+ + 1,2-dihexadecanoyl-sn-glycerol 3-phosphate => CDP-1,2-dihexadecanoylglycerol + Diphosphate  (cytosol)
   Genes: WWE_RS15095

46. Phosphatidylglycerol synthase (n-C16:0) (PGSA160), EC 2.7.8.5
   CDP-1,2-dihexadecanoylglycerol + Glycerol 3-phosphate => CMP + H+ + Phosphatidylglycerophosphate (dihexadecanoyl, n-C16:0)  (cytosol)
   Genes: WWE_RS15205

47. 1-hexadecanoyl-sn-glycerol 3-phosphate O-acyltransferase (n-C16:0) (AGPAT160), EC 2.3.1.51
   1-hexadecanoyl-sn-glycerol 3-phosphate + Palmitoyl-ACP (n-C16:0ACP) => acyl carrier protein + 1,2-dihexadecanoyl-sn-glycerol 3-phosphate  (cytosol)
   Genes: WWE_RS17325

48. Lysophospholipase L1 (2-acylglycerophosphotidate, n-C16:0) (LPLIPAL1A160), EC 3.1.1.5
   1-hexadecanoyl-sn-glycerol 3-phosphate + H2O => Glycerol 3-phosphate + H+ + Hexadecanoate (n-C16:0)  (cytosol)
   Genes: WWE_RS17505 or WWE_RS15295

49. glycerol-3-phosphate acyltransferase (C16:1) (G3PAT161), EC 2.3.1.15
   Glycerol 3-phosphate + cis-hexadec-9-enoyl-[acyl-carrier protein] (n-C16:1) => 1-hexadec-9-enoyl-sn-glycerol 3-phosphate + acyl carrier protein  (cytosol)
   Genes: WWE_RS15555 and WWE_RS14670

50. 1-hexadec-7-enoyl-sn-glycerol 3-phosphate O-acyltransferase (n-C16:1) (AGPAT161), EC 2.3.1.51
   1-hexadec-9-enoyl-sn-glycerol 3-phosphate + cis-hexadec-9-enoyl-[acyl-carrier protein] (n-C16:1) => acyl carrier protein + 1,2-dihexadec-9-enoyl-sn-glycerol 3-phosphate  (cytosol)
   Genes: WWE_RS17325

51. CDP-diacylglycerol synthetase (n-C16:1) (DASYN161), EC 2.7.7.41
   CTP + H+ + 1,2-dihexadec-9-enoyl-sn-glycerol 3-phosphate => CDP-1,2-dihexadec-9-enoylglycerol + Diphosphate  (cytosol)
   Genes: WWE_RS15095

52. Phosphatidylglycerol synthase (n-C16:1) (PGSA161), EC 2.7.8.5
   CDP-1,2-dihexadec-9-enoylglycerol + Glycerol 3-phosphate => CMP + H+ + Phosphatidylglycerophosphate (dihexadec-9-enoyl, n-C16:1)  (cytosol)
   Genes: WWE_RS15205

53. Lysophospholipase L1 (2-acylglycerophosphotidate, n-C16:1) (LPLIPAL1A161), EC 3.1.1.5
   1-hexadec-9-enoyl-sn-glycerol 3-phosphate + H2O => Glycerol 3-phosphate + H+ + Hexadecenoate (n-C16:1)  (cytosol)
   Genes: WWE_RS15295 or WWE_RS17505

54. glycerol-3-phosphate acyltransferase (C18:0) (G3PAT180), EC 2.3.1.15
   Glycerol 3-phosphate + Octadecanoyl-ACP (n-C18:0ACP) => 1-octadecanoyl-sn-glycerol 3-phosphate + acyl carrier protein  (cytosol)
   Genes: WWE_RS14670 and WWE_RS15555

55. 1-octadecanoyl-sn-glycerol 3-phosphate O-acyltransferase (n-C18:0) (AGPAT180), EC 2.3.1.51
   1-octadecanoyl-sn-glycerol 3-phosphate + Octadecanoyl-ACP (n-C18:0ACP) => acyl carrier protein + 1,2-dioctadecanoyl-sn-glycerol 3-phosphate  (cytosol)
   Genes: WWE_RS17325

56. Phosphatidate phosphatase (n-C18:0) (PAPA180), EC 3.1.3.4
   H2O + 1,2-dioctadecanoyl-sn-glycerol 3-phosphate => 1,2-Diacyl-sn-glycerol (dioctadecanoyl, n-C18:0) + phosphate  (cytosol)

57. diacylglycerol kinase (n-C18:0) (DAGK180), EC 2.7.1.107
   1,2-Diacyl-sn-glycerol (dioctadecanoyl, n-C18:0) + ATP => ADP + H+ + 1,2-dioctadecanoyl-sn-glycerol 3-phosphate  (cytosol)
   Genes: WWE_RS16600

58. Lysophospholipase L1 (2-acylglycerophosphotidate, n-C18:0) (LPLIPAL1A180), EC 3.1.1.5
   1-octadecanoyl-sn-glycerol 3-phosphate + H2O => Glycerol 3-phosphate + H+ + octadecanoate (n-C18:0)  (cytosol)
   Genes: WWE_RS15295 or WWE_RS17505

59. glycerol-3-phosphate acyltransferase (C18:1) (G3PAT181), EC 2.3.1.15
   Glycerol 3-phosphate + cis-octadec-11-enoyl-[acyl-carrier protein] (n-C18:1) => 1-octadec-11-enoyl-sn-glycerol 3-phosphate + acyl carrier protein  (cytosol)
   Genes: WWE_RS15555 and WWE_RS14670

60. 1-octadec-7-enoyl-sn-glycerol 3-phosphate O-acyltransferase (n-C18:1) (AGPAT181), EC 2.3.1.51
   1-octadec-11-enoyl-sn-glycerol 3-phosphate + cis-octadec-11-enoyl-[acyl-carrier protein] (n-C18:1) => acyl carrier protein + 1,2-dioctadec-11-enoyl-sn-glycerol 3-phosphate  (cytosol)
   Genes: WWE_RS17325

61. CDP-diacylglycerol synthetase (n-C18:1) (DASYN181), EC 2.7.7.41
   CTP + H+ + 1,2-dioctadec-11-enoyl-sn-glycerol 3-phosphate => CDP-1,2-dioctadec-11-enoylglycerol + Diphosphate  (cytosol)
   Genes: WWE_RS15095

62. Phosphatidylglycerol synthase (n-C18:1) (PGSA181), EC 2.7.8.5
   CDP-1,2-dioctadec-11-enoylglycerol + Glycerol 3-phosphate => CMP + H+ + Phosphatidylglycerophosphate (dioctadec-11-enoyl, n-C18:1)  (cytosol)
   Genes: WWE_RS15205

63. Lysophospholipase L1 (2-acylglycerophosphotidate, n-C18:1) (LPLIPAL1A181), EC 3.1.1.5
   1-octadec-11-enoyl-sn-glycerol 3-phosphate + H2O => Glycerol 3-phosphate + H+ + octadecenoate (n-C18:1)  (cytosol)
   Genes: WWE_RS15295 or WWE_RS17505

64. anteisopentadecanoyl-glycerol-3-phosphate O-acyltransferase (G3PATAI15), EC 2.3.1.15
   fa4coa,Anteiso-C15:0 CoA Anteisopentadecanoyl-CoA + Glycerol 3-phosphate + H+ => 1-anteisopentadecanoyl-sn-glycerol 3-phosphate (12-methyl-tetradecanoyl, anteiso-C15) + CoA  (cytosol)
   Genes: WWE_RS15555 and WWE_RS14670

65. anteisopentadecanoyl-1-acylglycerol-3-phosphate O-acyltransferase (ACOAAGPATAI15), EC 2.3.1.51
   1-anteisopentadecanoyl-sn-glycerol 3-phosphate (12-methyl-tetradecanoyl, anteiso-C15) + fa4coa,Anteiso-C15:0 CoA Anteisopentadecanoyl-CoA => CoA + H+ + 1,2-dianteisopentadecanoyl-sn-glycerol 3-phosphate (12-methyl-tetradecanoyl, anteiso-C15)  (cytosol)
   Genes: WWE_RS17325

66. anteisopentadecanoyl-phosphatidate cytidylyltransferase (DASYNAI15), EC 2.7.7.41
   CTP + H+ + 1,2-dianteisopentadecanoyl-sn-glycerol 3-phosphate (12-methyl-tetradecanoyl, anteiso-C15) => CDP-1,2-dianteisopentadecanoylglycerol (12-methyl-tetradecanoyl, anteiso-C15) + Diphosphate  (cytosol)
   Genes: WWE_RS15095

67. anteisopentadecanoyl-CDPdiacylglycerolsn-glycerol-3-phosphate 3-phosphatidyltransferase (PGSAAI15), EC 2.7.8.5
   CDP-1,2-dianteisopentadecanoylglycerol (12-methyl-tetradecanoyl, anteiso-C15) + Glycerol 3-phosphate => CMP + H+ + Phosphatidylglycerophosphate (12-methyl-tetradecanoyl, anteiso-C15)  (cytosol)
   Genes: WWE_RS15205

68. anteisoheptadecanoyl-glycerol-3-phosphate O-acyltransferase (G3PATAI17), EC 2.3.1.15
   fa12coa,Anteiso-C17:0 CoA Anteisoheptadecanoyl-CoA + Glycerol 3-phosphate => 1-anteisoheptadecanoyl-sn-glycerol 3-phosphate (14-methyl-hexadecanoyl, anteiso-C17) + CoA  (cytosol)
   Genes: WWE_RS15555 and WWE_RS14670

69. anteisoheptadecanoyl-1-acylglycerol-3-phosphate O-acyltransferase (ACOAAGPATAI17), EC 2.3.1.51
   1-anteisoheptadecanoyl-sn-glycerol 3-phosphate (14-methyl-hexadecanoyl, anteiso-C17) + fa12coa,Anteiso-C17:0 CoA Anteisoheptadecanoyl-CoA => CoA + 1,2-dianteisoheptadecanoyl-sn-glycerol 3-phosphate (14-methyl-hexadecanoyl, anteiso-C17)  (cytosol)
   Genes: WWE_RS17325

70. anteisoheptadecanoyl-phosphatidate cytidylyltransferase (DASYNAI17), EC 2.7.7.41
   CTP + H+ + 1,2-dianteisoheptadecanoyl-sn-glycerol 3-phosphate (14-methyl-hexadecanoyl, anteiso-C17) => CDP-1,2-dianteisoheptadecanoylglycerol (14-methyl-hexadecanoyl, anteiso-C17) + Diphosphate  (cytosol)
   Genes: WWE_RS15095

71. anteisoheptadecanoyl-CDPdiacylglycerolsn-glycerol-3-phosphate 3-phosphatidyltransferase (PGSAAI17), EC 2.7.8.5
   CDP-1,2-dianteisoheptadecanoylglycerol (14-methyl-hexadecanoyl, anteiso-C17) + Glycerol 3-phosphate => CMP + H+ + Phosphatidylglycerophosphate (14-methyl-hexadecanoyl, anteiso-C17)  (cytosol)
   Genes: WWE_RS15205

72. anteisoheptadecanoyl-Phosphatidylglycerophosphate phosphohydrolase (PGPPAI17), EC 3.1.3.27
   H2O + Phosphatidylglycerophosphate (14-methyl-hexadecanoyl, anteiso-C17) => Phosphatidylglycerol (14-methyl-hexadecanoyl, anteiso-C17) + phosphate  (cytosol)

73. anteisoheptadecanoyl-CDPdiacylglycerol-serine O-phosphatidyltransferase (PSSAAI17), EC 2.7.8.8
   CDP-1,2-dianteisoheptadecanoylglycerol (14-methyl-hexadecanoyl, anteiso-C17) + L-serine => CMP + H+ + Phosphatidylserine (14-methyl-hexadecanoyl, anteiso-C17)  (cytosol)

74. anteisoheptadecanoyl-phosphatidylserine decarboxylase (PSDAI17), EC 4.1.1.65
   H+ + Phosphatidylserine (14-methyl-hexadecanoyl, anteiso-C17) => CO2 + Phosphatidylethanolamine (14-methyl-hexadecanoyl, anteiso-C17)  (cytosol)

75. anteisoheptadecanoyl-phosphatidic acid phosphatase (PAAI17P), EC 3.1.3.4
   H2O + 1,2-dianteisoheptadecanoyl-sn-glycerol 3-phosphate (14-methyl-hexadecanoyl, anteiso-C17) => 1,2-Dianteisoheptadecanoyl-sn-glycerol + phosphate  (cytosol)

76. anteisoheptadecanoyl-UDP-glucosyltransferase (monoglucosyl) (AIHDUDPMG)
   1,2-Dianteisoheptadecanoyl-sn-glycerol + UDPglucose <=> H+ + Monoglucosyl-1,2 dianteisoheptadecanoylglycerol + UDP  (cytosol)
   Genes: WWE_RS13530

77. anteisoheptadecanoyl-UDP-glucosyltransferase (diglucosyl) (AIHDUPDG)
   Monoglucosyl-1,2 dianteisoheptadecanoylglycerol + UDPglucose <=> Diglucosyl-1,2 dianteisoheptadecanoylglycerol + H+ + UDP  (cytosol)
   Genes: WWE_RS13530

78. anteisoheptadecanoyl-Diacylglycerol kinase (IAHDGK), EC 2.7.1.107
   1,2-Dianteisoheptadecanoyl-sn-glycerol + ATP => ADP + H+ + 1,2-dianteisoheptadecanoyl-sn-glycerol 3-phosphate (14-methyl-hexadecanoyl, anteiso-C17)  (cytosol)
   Genes: WWE_RS16600

79. isotetradecanoyl-glycerol-3-phosphate O-acyltransferase (G3PATI14), EC 2.3.1.15
   Glycerol 3-phosphate + H+ + fa1coa,Iso-C14:0 CoA Isotetradecanoyl-CoA => 1-isotetradecanoyl-sn-glycerol 3-phosphate (12-methyl-tridecanoyl, iso-C14) + CoA  (cytosol)
   Genes: WWE_RS14670 and WWE_RS15555

80. isotetradecanoyl-1-acylglycerol-3-phosphate O-acyltransferase (ACOAAGPATI14), EC 2.3.1.51
   1-isotetradecanoyl-sn-glycerol 3-phosphate (12-methyl-tridecanoyl, iso-C14) + fa1coa,Iso-C14:0 CoA Isotetradecanoyl-CoA => CoA + H+ + 1,2-diisotetradecanoyl-sn-glycerol 3-phosphate (12-methyl-tridecanoyl, iso-C14)  (cytosol)
   Genes: WWE_RS17325

81. isotetradecanoyl-phosphatidate cytidylyltransferase (DASYNI14), EC 2.7.7.41
   CTP + H+ + 1,2-diisotetradecanoyl-sn-glycerol 3-phosphate (12-methyl-tridecanoyl, iso-C14) => CDP-1,2-diisotetradecanoylglycerol (12-methyl-tridecanoyl, iso-C14) + Diphosphate  (cytosol)
   Genes: WWE_RS15095